A KEGG organism pathway
Organism: Pseudomonas sp. NS1(2017) (Prokaryotes > Bacteria > other Gammaproteobacteria > Pseudomonas)
Projected from a reference pathway through KEGG orthologs, so not all of it need apply to this organism.
Only part of this genome's gene assignments is listed here.

## Reaction sequence 1 (genes listed for only part of it)
(1) Triacylglycerol => 1,2-Diacyl-sn-glycerol. Triacylglycerol + H2O <=> 1,2-Diacyl-sn-glycerol + Fatty acid (R02250, EC 3.1.1.3). Catalysed by triacylglycerol lipase: CI807_09565.
(2) 1,2-Diacyl-sn-glycerol => 1-Acylglycerol. 1,2-Diacyl-sn-glycerol + H2O <=> 1-Acylglycerol + Fatty acid (R02687, EC 3.1.1.3). Catalysed by triacylglycerol lipase: CI807_09565.
(3) 1-Acylglycerol => Glycerol. Reaction R01351.

## Further reactions
* sn-Glycerol 3-phosphate => 1-Acyl-sn-glycerol 3-phosphate. sn-Glycerol 3-phosphate + Acyl-CoA <=> 1-Acyl-sn-glycerol 3-phosphate + CoA (R00851, EC 2.3.1.15). Catalysed by glycerol-3-phosphate O-acyltransferase: CI807_13145.
* 1-Acyl-sn-glycerol 3-phosphate => Phosphatidate. Phosphatidate + CoA <=> 1-Acyl-sn-glycerol 3-phosphate + Acyl-CoA (R02241, EC 2.3.1.51). Catalysed by 1-acyl-sn-glycerol-3-phosphate acyltransferase: CI807_06485, CI807_29500.
* Glycerol => sn-Glycerol 3-phosphate. ATP + Glycerol <=> ADP + sn-Glycerol 3-phosphate (R00847, EC 2.7.1.30). Catalysed by glycerol kinase: glpK (CI807_12665), CI807_19125.
* Acyl phosphate + sn-Glycerol 3-phosphate => 1-Acyl-sn-glycerol 3-phosphate. Acyl phosphate + sn-Glycerol 3-phosphate <=> 1-Acyl-sn-glycerol 3-phosphate + Orthophosphate (R12241, EC 2.3.1.275). Catalysed by acyl phosphate:glycerol-3-phosphate acyltransferase: CI807_03440.
* 1,2-Diacyl-sn-glycerol => Phosphatidate. ATP + 1,2-Diacyl-sn-glycerol <=> ADP + Phosphatidate (R02240, EC 2.7.1.107). Catalysed by diacylglycerol kinase (ATP): CI807_12855.
* Glycerone => Glycerone phosphate. Phosphoenolpyruvate + Glycerone <=> Pyruvate + Glycerone phosphate (R01012, EC 2.7.1.121). Catalysed by phosphoenolpyruvate---glycerone phosphotransferase subunit DhaK: CI807_24680; phosphoenolpyruvate---glycerone phosphotransferase subunit DhaL: dhaL (CI807_24685).
* D-Glycerate => 2-Phospho-D-glycerate. D-Glycerate + ATP <=> 2-Phospho-D-glycerate + ADP (R08572, EC 2.7.1.165). Catalysed by glycerate 2-kinase: CI807_22745; glycerate 2-kinase: CI807_16000.
* Glycerol <=> D-Glyceraldehyde. Glycerol + NADP+ <=> D-Glyceraldehyde + NADPH + H+ (R01041, EC 1.1.1.2). Catalysed by alcohol dehydrogenase (NADP+): CI807_24960, CI807_29610.
* Acyl-[acyl-carrier protein] => Acyl phosphate. Acyl-[acyl-carrier protein] + Orthophosphate <=> Acyl phosphate + Acyl-carrier protein (R12240, EC 2.3.1.274). Catalysed by phosphate acyltransferase: CI807_29745.

This pathway is Glycerolipid metabolism - Pseudomonas sp. NS1(2017).
KEGG pathway psns00561
Class: Metabolism > Lipid metabolism
